Cysteine and methionine metabolism in Lactobacillus crispatus 2029
Subsystem of Lactobacillus crispatus 2029 (Tjmoutinho/Lactobacillus), a genome-scale metabolic model of Lactobacillus crispatus 2029. It holds 5 reactions and 7 genes.
The model file names no subsystems; reactions are grouped by the subsystem or pathway that their identifiers have in BiGG, VMH, KEGG or MetaCyc, so a group may be only a fragment of its pathway.

1. Methylthioadenosine methylthioribohydrolase (rxn01021_c), EC 3.2.2.16, 3.2.2.9
   H2O + 5-Methylthioadenosine ⇌ Adenine + 5-Methylthio-D-ribose  (cytosol)
   Genes: (1381118_._3_._peg_._1686 or 1381118_._3_._peg_._2037) and (1381118_._3_._peg_._1686 or 1381118_._3_._peg_._2037)

2. S-Adenosyl-L-homocysteine homocysteinylribohydrolase (rxn00143_c), EC 3.2.2.9
   H2O + S-Adenosyl-homocysteine ⇌ Adenine + S-Ribosylhomocysteine  (cytosol)
   Genes: (1381118_._3_._peg_._1686 or 1381118_._3_._peg_._2037) and (1381118_._3_._peg_._1686 or 1381118_._3_._peg_._2037)

3. 3-Mercaptolactate:NAD+ oxidoreductase (rxn02228_c), EC 1.1.1.27
   NAD + 3-Mercaptolactate ⇌ NADH + H+ + Mercaptopyruvate  (cytosol)
   Genes: 1381118_._3_._peg_._1411 or 1381118_._3_._peg_._1490 or 1381118_._3_._peg_._507

4. S-Adenosyl-L-methionine:L-homocysteine S-methyltransferase (rxn00452_c), EC 2.1.1.10
   S-Adenosyl-L-methionine + Homocysteine → S-Adenosyl-homocysteine + L-Methionine + H+  (cytosol)
   Genes: 1381118_._3_._peg_._328

5. ATP:L-methionine S-adenosyltransferase (rxn00126_c), EC 2.5.1.6
   H2O + ATP + L-Methionine → Phosphate + PPi + S-Adenosyl-L-methionine + H+  (cytosol)
   Genes: 1381118_._3_._peg_._2383

Genes: 1381118_._3_._peg_._1686, 1381118_._3_._peg_._2037, 1381118_._3_._peg_._328, 1381118_._3_._peg_._2383, 1381118_._3_._peg_._1411, 1381118_._3_._peg_._1490, 1381118_._3_._peg_._507